# beta-Lactam resistance - Bacillus anthracis HYU01
KEGG pathway banh01501
Organism: Bacillus anthracis HYU01 (Prokaryotes > Bacteria > Bacilli > Bacillus)
Derived from the reference map by orthology, which does not show that the pathway is active here.
Class: Human Diseases > Drug resistance: antimicrobial

[Interactions and regulation (reference wiring, genes placed by orthology)]
* HYU01_12445 [penP] inhibits beta-Lactam antibiotics.
* beta-Lactam antibiotics inhibits HYU01_11675 [mrcA]/HYU01_07955 [mrcA], HYU01_05620 [pbp2A] and HYU01_09800 [abcA].
* beta-Lactam antibiotics indirectly activates HYU01_14120 [oppA] group (HYU01_14120 [oppA], HYU01_09185 [oppA], HYU01_01055 [oppA], HYU01_01080 [oppA], HYU01_09385 [oppA], HYU01_06135 [oppA], HYU01_10215 [oppA], HYU01_29405 [oppA], HYU01_17810 [oppA], HYU01_17815 [oppA], HYU01_06140 [oppB], HYU01_06145 [oppC], HYU01_06150 [oppD], HYU01_06155 [oppF]).
* beta-Lactam antibiotics activates HYU01_05665 [blaR1].
* HYU01_05665 [blaR1] inhibits HYU01_05660 [blaI].
* HYU01_05660 [blaI] represses expression of HYU01_12445 [penP].
* HYU01_17145 [bla2] inhibits beta-Lactam antibiotics.

[Genes]
* HYU01_14120: peptide ABC transporter substrate-binding protein [K15580]
* HYU01_09185: peptide ABC transporter substrate-binding protein [K15580]
* HYU01_01055: peptide ABC transporter substrate-binding protein [K15580]
* HYU01_01080: peptide ABC transporter substrate-binding protein [K15580]
* HYU01_09385: peptide ABC transporter substrate-binding protein [K15580]
* HYU01_06135: peptide ABC transporter substrate-binding protein [K15580]
* HYU01_10215: peptide ABC transporter substrate-binding protein [K15580]
* HYU01_29405: peptide ABC transporter substrate-binding protein [K15580]
* HYU01_17810: peptide ABC transporter substrate-binding protein [K15580]
* HYU01_17815: peptide ABC transporter substrate-binding protein [K15580]
* HYU01_06140: peptide ABC transporter permease [K15581]
* HYU01_06145: peptide ABC transporter permease [K15582]
* HYU01_06150: peptide ABC transporter ATP-binding protein [K15583]
* HYU01_06155: peptide ABC transporter ATP-binding protein [K10823]
* HYU01_05665: methicillin resistance protein [K02172]
* HYU01_05660: beta-lactamase repressor [K02171]
* HYU01_12445: beta-lactamase [K17836; EC 3.5.2.6]
* HYU01_09800: multidrug ABC transporter permease [K18104; EC 7.6.2.2]
* HYU01_11675: penicillin-binding protein [K05366; EC 2.4.99.28, 3.4.16.4]
* HYU01_07955: penicillin-binding protein [K05366; EC 2.4.99.28, 3.4.16.4]
* HYU01_05620: penicillin-binding protein [K12555; EC 2.4.99.28, 3.4.16.4]
* HYU01_17145: beta-lactamase [K17837; EC 3.5.2.6]

[Modules complete in this genome]
* beta-Lactam resistance, Bla system (M00627)
